# Cardiolipin Biosynthesis CL(16:0/i-20:0/i-20:0/a-25:0) (SMP0209181)

Organism: Homo sapiens
Category: Metabolic

## Description
Cardiolipin (CL) is an important component of the inner mitochondrial membrane where it constitutes about 20% of the total lipid composition. It is essential for the optimal function of numerous enzymes that are involved in mitochondrial energy metabolism (Wikipedia). Cardiolipin biosynthesis occurs mainly in the mitochondria, but there also exists an alternative synthesis route for CDP-diacylglycerol that takes place in the endoplasmic reticulum. This second route may supplement this pathway. All membrane-localized enzymes are coloured dark green in the image. First, dihydroxyacetone phosphate (or glycerone phosphate) from glycolysis is used by the cytosolic enzyme glycerol-3-phosphate dehydrogenase [NAD(+)] to synthesize sn-glycerol 3-phosphate. Second, the mitochondrial outer membrane enzyme glycerol-3-phosphate acyltransferase esterifies an acyl-group to the sn-1 position of sn-glycerol 3-phosphate to form 1-acyl-sn-glycerol 3-phosphate (lysophosphatidic acid or LPA). Third, the enzyme 1-acyl-sn-glycerol-3-phosphate acyltransferase converts LPA into phosphatidic acid (PA or 1,2-diacyl-sn-glycerol 3-phosphate) by esterifying an acyl-group to the sn-2 position of the glycerol backbone. PA is then transferred to the inner mitochondrial membrane to continue cardiolipin synthesis. Fourth, magnesium-dependent phosphatidate cytidylyltransferase catalyzes the conversion of PA into CDP-diacylglycerol. Fifth, CDP-diacylglycerol--glycerol-3-phosphate 3-phosphatidyltransferase synthesizes phosphatidylglycerophosphate (PGP). Sixth, phosphatidylglycerophosphatase and protein-tyrosine phosphatase dephosphorylates PGP to form phosphatidylglycerol (PG). Last, cardiolipin synthase catalyzes the synthesis of cardiolipin by transferring a phosphatidyl group from a second CDP-diacylglycerol to PG. It requires a divalent metal cation cofactor.

## Reactions among these elements
1. Dihydroxyacetone phosphate + NADH => Glycerol 3-phosphate + NAD; enzyme: Glycerol-3-phosphate dehydrogenase [NAD(+)], cytoplasmic (GPD1)

## Proteins
Glycerol-3-phosphate dehydrogenase [NAD(+)], cytoplasmic (GPD1, P21695); 1-Acyl-sn-glycerol-3-phosphate acyltransferase epsilon (AGPAT5, Q9NUQ2); Phosphatidate cytidylyltransferase 2 (CDS2, O95674); CDP-diacylglycerol--glycerol-3-phosphate 3-phosphatidyltransferase, mitochondrial (PGS1, Q32NB8); Phosphatidylglycerophosphatase and protein-tyrosine phosphatase 1 (PTPMT1, Q8WUK0); Cardiolipin synthase (CRLS1, Q9UJA2); Glycerol-3-phosphate acyltransferase

## Genes in the diagram
GPAM

## Metabolites
CDP-DG(i-20:0/a-25:0); Coenzyme A; Cytidine monophosphate; Cytidine triphosphate; Dihydroxyacetone phosphate; Glycerol 3-phosphate; Hydrogen Ion; Isoeicosanoyl-CoA; LysoPA(16:0/0:0); NAD; NADH; PG(16:0/16:0); Phosphate; Pyrophosphate; Water

## References
PMID 16678169, PMID 21173190, PMID 22409430, PMID 16460752, PMID 24549054, PMID 7772607, PMID 14702039, PMID 17974005